beta-Alanine metabolism in Segniliparus rotundus DSM 44985
Subsystem of KBase model GCF_000092825.1, a genome-scale metabolic model of Segniliparus rotundus DSM 44985. It holds 6 reactions and 11 genes.
The model file names no subsystems; reactions are grouped by the subsystem or pathway that their identifiers have in BiGG, VMH, KEGG or MetaCyc, so a group may be only a fragment of its pathway.

1. 3-Oxopropanoate:NAD+ oxidoreductase (decarboxylating, CoA-acetylating) (rxn00501_c0), EC 1.2.1.18, 1.2.1.27
   NAD + CoA + 3-Oxopropanoate <=> NADH + CO2 + Acetyl-CoA  (cytosol)
   Genes: SROT_RS03390
   KEGG R00705

2. L-Alanine:3-oxopropanoate aminotransferase (rxn00656_c0), EC 2.6.1.18
   L-Alanine + 3-Oxopropanoate <=> Pyruvate + beta-Alanine  (cytosol)
   Genes: SROT_RS10095
   KEGG R00907

3. 3-aminopropanal:NAD+ oxidoreductase (rxn00653_c0), EC 1.2.1.-, 1.2.1.19, 1.2.1.3
   NADH + 2 H+ + beta-Alanine <=> H2O + NAD + 3-Aminopropanal  (cytosol)
   Genes: SROT_RS01615 and SROT_RS10280 and SROT_RS07415 and SROT_RS09465
   KEGG R00904

4. (R)-Pantoate:beta-alanine ligase (AMP-forming) (rxn01791_c0), EC 6.3.2.1
   ATP + beta-Alanine + Pantoate => PPi + AMP + 2 H+ + PAN  (cytosol)
   Genes: SROT_RS02150
   KEGG R02473

5. 3-Hydroxypropionyl-CoA hydro-lyase (rxn02181_c0), EC 4.2.1.116, 4.2.1.17
   3-Hydroxypropanoyl-CoA <=> H2O + Acrylyl-CoA  (cytosol)
   Genes: SROT_RS09625 and SROT_RS06875 and SROT_RS10390 and SROT_RS14170
   KEGG R03045

6. L-aspartate 1-carboxy-lyase (beta-alanine-forming) (rxn00346_c0), EC 4.1.1.11, 4.1.1.15
   L-Aspartate + H+ => CO2 + beta-Alanine  (cytosol)
   KEGG R00489